AGORA2 Streptococcus intermedius F0413: Vitamin B12 metabolism
Organism: Streptococcus intermedius F0413
10 reactions and 2 genes.

1. adenosylcobinamide amidohydrolase (ADCOBASr), EC 3.5.1.90
   adenosyl-cobyric acid + 1-Aminopropan-2-ol ⇌ Adenosyl cobinamide + H2O  (cytosol)
   Genes: DQN42_RS05440

2. Adenosyl cobinamide kinase (ADOCBIK), EC 2.7.1.156
   Adenosyl cobinamide + ATP → Adenosyl cobinamide phosphate + ADP + H+  (cytosol)

3. Adenosyl cobinamide phosphate guanyltransferase (ACBIPGT), EC 2.7.1.156
   Adenosyl cobinamide phosphate + GTP + H+ → Adenosine-GDP-cobinamide + Diphosphate  (cytosol)

4. Adenosylcobalamin 5-phosphate synthase (ADOCBLS), EC 3.1.3.73
   Adenosine-GDP-cobinamide + N1-(alpha-D-ribosyl)-5,6-dimethylbenzimidazole → Adenosylcobalamin + GMP + H+  (cytosol)

5. Cobinamide adenyltransferase (CBIAT), EC 2.5.1.17
   ATP + Cobinamide + H+ ⇌ Adenosyl cobinamide + triphosphate(5-)  (cytosol)

6. Oxygen Independent coproporphyrinogen-III oxidase (CPPPGO2), EC 1.3.99.22
   2 S-Adenosyl-L-methionine + Coproporphyrinogen III → 2 CO2 + 2 5-Deoxyadenosine + 2 L-methionine + Protoporphyrinogen IX  (cytosol)

7. alpha-ribazole 5-phosphate phosphatase (RZ5PP), EC 3.1.3.-
   N1-(5-Phospho-alpha-D-ribosyl)-5,6-dimethylbenzimidazole + H2O → phosphate + N1-(alpha-D-ribosyl)-5,6-dimethylbenzimidazole  (cytosol)
   Genes: HMPREF9177_RS01075

8. uroporphyrinogen methyltransferase (UPP3MT2)
   2 S-Adenosyl-L-methionine + Uroporphyrinogen III → 2 S-Adenosyl-L-homocysteine + 2 H+ + Precorrin 2  (cytosol)

9. sirohydrochlorin dehydrogenase (SHCHD)
   NADP+ + Precorrin 2 ⇌ NADPH + sirohydrochlorin  (cytosol)

10. sirohydrochlorin ferrochelatase (SHCHF), EC 2.1.1.107, 1.3.1.76, 4.99.1.4
   Fe2+ + sirohydrochlorin → 3 H+ + Siroheme  (cytosol)

Genes: DQN42_RS05440, HMPREF9177_RS01075